One subsystem of blankName (saracardoso/Metabolic_Models), a genome-scale metabolic model of Homo sapiens: 21 reactions and 39 genes.

1. MAR00001, EC 3.1.1.34, 3.1.1.23
   chylomicron → chylomicron remnant + 77243 TAG-chylomicron pool  (extracellular)
   Genes: MGLL or ABHD12 or SDC1 or HSPG2 or ABHD6 or LPL or GPIHBP1
   Evidence: PMID 3942763, 1279089, 5057882, 8728311, 16200213 Closed in the default model.

2. MAR00002, EC 3.1.1.34
   H2O + TAG-chylomicron pool → 1,2-diacylglycerol-chylomicron pool + fatty acid-chylomicron pool  (extracellular)
   Genes: LPL
   KEGG R02250 Closed in the default model.

3. MAR00003, EC 3.1.1.3
   1,2-diacylglycerol-chylomicron pool + H2O → 1-acylglycerol-chylomicron pool + fatty acid-chylomicron pool  (extracellular)
   Genes: PNPLA4 or LIPE or PNPLA3 or LIPG or AADAC or DAGLA or DAGLB or LIPC or CEL or PNLIP or PNPLA2 or LIPF or PNLIPRP1 or PNLIPRP3 or PNLIPRP2
   Evidence: PMID 11040182, 1379598, 11812220, 15224187
   KEGG R02687 Closed in the default model.

4. MAR00005, EC 3.1.1.23
   1-acylglycerol-chylomicron pool + H2O → glycerol + fatty acid-chylomicron pool  (cytosol)
   Genes: MGLL or ABHD12 or ABHD6
   Evidence: PMID 2318975, 15272052, 8526865, 889853, 9341166
   KEGG R01351 Closed in the default model.

5. MAR00449, EC 1.1.5.3
   FAD + sn-glycerol-3-phosphate → DHAP + FADH2  (mitochondria)
   Genes: GPD2
   Evidence: PMID 7821823, 8687421, 8163052
   KEGG R00848; MetaNetX MNXR99875 Closed in the default model.

6. MAR00668, EC 3.1.1.3
   1,2-diacylglycerol-LD-PI pool + H2O → 1-acylglycerol-LD-PI pool + H+ + fatty acid pool  (cytosol)
   Genes: PNPLA4 or LIPE or PNPLA3 or LIPG or AADAC or DAGLA or DAGLB or LIPC or CEL or PNLIP or PNPLA2 or LIPF or PNLIPRP1 or PNLIPRP3 or PNLIPRP2
   Evidence: PMID 11812220, 15224187
   KEGG R02687 Closed in the default model.

7. MAR00683, EC 3.1.1.23
   1-acylglycerol-LD-PI pool + H2O → glycerol + H+ + fatty acid pool  (cytosol)
   Genes: MGLL or ABHD12 or ABHD6
   Evidence: PMID 15272052, 8526865, 889853, 9341166
   KEGG R01351 Closed in the default model.

8. MAR00669, EC 3.1.1.3
   1,2-diacylglycerol-LD-PC pool + H2O → 1-acylglycerol-LD-PC pool + H+ + fatty acid pool  (cytosol)
   Genes: PNPLA4 or LIPE or PNPLA3 or LIPG or AADAC or DAGLA or DAGLB or LIPC or CEL or PNLIP or PNPLA2 or LIPF or PNLIPRP1 or PNLIPRP3 or PNLIPRP2
   Evidence: PMID 11812220, 15224187
   KEGG R02687 Closed in the default model.

9. MAR00680, EC 3.1.1.23
   1-acylglycerol-LD-PC pool + H2O → glycerol + H+ + fatty acid pool  (cytosol)
   Genes: MGLL or ABHD12 or ABHD6
   Evidence: PMID 15272052, 8526865, 889853, 9341166
   KEGG R01351 Closed in the default model.

10. MAR00670, EC 3.1.1.3
   1,2-diacylglycerol-LD-PE pool + H2O → 1-acylglycerol-LD-PE pool + H+ + fatty acid pool  (cytosol)
   Genes: PNPLA4 or LIPE or PNPLA3 or LIPG or AADAC or DAGLA or DAGLB or LIPC or CEL or PNLIP or PNPLA2 or LIPF or PNLIPRP1 or PNLIPRP3 or PNLIPRP2
   Evidence: PMID 11812220, 15224187
   KEGG R02687

11. MAR00681, EC 3.1.1.23
   1-acylglycerol-LD-PE pool + H2O → glycerol + H+ + fatty acid pool  (cytosol)
   Genes: MGLL or ABHD12 or ABHD6
   Evidence: PMID 15272052, 8526865, 889853, 9341166
   KEGG R01351

12. MAR00671, EC 3.1.1.3
   1,2-diacylglycerol-LD-PS pool + H2O → 1-acylglycerol-LD-PS pool + H+ + fatty acid pool  (cytosol)
   Genes: PNPLA4 or LIPE or PNPLA3 or LIPG or AADAC or DAGLA or DAGLB or LIPC or CEL or PNLIP or PNPLA2 or LIPF or PNLIPRP1 or PNLIPRP3 or PNLIPRP2
   Evidence: PMID 11812220, 15224187
   KEGG R02687 Closed in the default model.

13. MAR00682, EC 3.1.1.23
   1-acylglycerol-LD-PS pool + H2O → glycerol + H+ + fatty acid pool  (cytosol)
   Genes: MGLL or ABHD12 or ABHD6
   Evidence: PMID 15272052, 8526865, 889853, 9341166
   KEGG R01351 Closed in the default model.

14. MAR00672, EC 3.1.1.3
   1,2-diacylglycerol-LD-SM pool + H2O → 1-acylglycerol-LD-SM pool + H+ + fatty acid pool  (cytosol)
   Genes: PNPLA4 or LIPE or PNPLA3 or LIPG or AADAC or DAGLA or DAGLB or LIPC or CEL or PNLIP or PNPLA2 or LIPF or PNLIPRP1 or PNLIPRP3 or PNLIPRP2
   Evidence: PMID 11812220, 15224187
   KEGG R02687 Closed in the default model.

15. MAR00684, EC 3.1.1.23
   1-acylglycerol-LD-SM pool + H2O → glycerol + H+ + fatty acid pool  (cytosol)
   Genes: MGLL or ABHD12 or ABHD6
   Evidence: PMID 15272052, 8526865, 889853, 9341166
   KEGG R01351 Closed in the default model.

16. MAR07588, EC 2.3.1.42
   DHAP + acyl-CoA pool → acylglycerone-phosphate + CoA  (cytosol)
   Genes: GNPAT
   KEGG R01013; MetaNetX MNXR97362 Closed in the default model.

17. MAR00604, EC 2.7.1.107
   1,2-diacylglycerol-LD-TAG pool + ATP → ADP + H+ + phosphatidate-LD-TAG pool  (cytosol)
   Genes: DGKG or DGKA or DGKD or DGKH or DGKB or DGKQ or DGKZ or DGKE or DGKI or DGKK
   KEGG R02240 Closed in the default model.

18. MAR00605, EC 2.3.1.20, 2.3.1.22
   1,2-diacylglycerol-LD-TAG pool + acyl-CoA pool → CoA + TAG-LD pool  (cytosol)
   Genes: DGAT2 or MOGAT3 or MOGAT1 or MOGAT2 or DGAT1
   Evidence: PMID 9789033
   KEGG R02251 Closed in the default model.

19. MAR00665, EC 3.1.1.3
   H2O + TAG-LD pool → 1,2-diacylglycerol-LD-TAG pool + H+ + fatty acid pool  (cytosol)
   Genes: PNPLA4 or LIPE or PNPLA3 or LIPG or AADAC or DAGLA or DAGLB or LIPC or CEL or PNLIP or PNPLA2 or LIPF or PNLIPRP1 or PNLIPRP3 or PNLIPRP2
   Evidence: PMID 11812220, 15224187
   KEGG R02250 Closed in the default model.

20. MAR00667, EC 3.1.1.3
   1,2-diacylglycerol-LD-TAG pool + H2O → 1-acylglycerol-LD-TG1 pool + H+ + fatty acid pool  (cytosol)
   Genes: PNPLA4 or LIPE or PNPLA3 or LIPG or AADAC or DAGLA or DAGLB or LIPC or CEL or PNLIP or PNPLA2 or LIPF or PNLIPRP1 or PNLIPRP3 or PNLIPRP2
   Evidence: PMID 11812220, 15224187
   KEGG R02687 Closed in the default model.

21. MAR00679, EC 3.1.1.23
   1-acylglycerol-LD-TG1 pool + H2O → glycerol + H+ + fatty acid pool  (cytosol)
   Genes: MGLL or ABHD12 or ABHD6
   Evidence: PMID 15272052, 8526865, 889853, 9341166
   KEGG R01351 Closed in the default model.

Genes: MGLL, ABHD12, SDC1, HSPG2, ABHD6, LPL, GPIHBP1, PNPLA4, LIPE, PNPLA3, LIPG, AADAC, DAGLA, DAGLB, LIPC, CEL, PNLIP, PNPLA2, LIPF, PNLIPRP1, PNLIPRP3, PNLIPRP2, GPD2, DGKG, DGKA, DGKD, DGKH, DGKB, DGKQ, DGKZ, DGKE, DGKI, DGKK, DGAT2, MOGAT3, MOGAT1, MOGAT2, DGAT1, GNPAT

Subsystem: Acylglycerides metabolism